Lactobacillus fabifermentans T30PCM01 (Tjmoutinho/Lactobacillus): genome-scale metabolic model of Lactiplantibacillus fabifermentans T30PCM01
File 1400520.3.xml in the GitHub repository Tjmoutinho/Lactobacillus.

The model has 1097 reactions, 1148 metabolites and 664 genes. Metabolites by compartment: cytosol 1049, extracellular 99.
The model file names no subsystems; reactions are grouped by the subsystem or pathway that their identifiers have in BiGG, VMH, KEGG or MetaCyc, so a group may be only a fragment of its pathway.

Subsystems (reactions, genes):
- Reactions with no subsystem: 285, 253
- Transport: 106, 117
- Exchange and demand reactions: 100, 0
- Purine metabolism: 46, 41
- Pyrimidine metabolism: 43, 45
- Glycolysis / Gluconeogenesis: 22, 51
- Arginine and proline metabolism: 19, 14
- Glycine, serine and threonine metabolism: 19, 26
- Cysteine and methionine metabolism: 18, 17
- Fatty acid biosynthesis: 18, 5
- Porphyrin and chlorophyll metabolism: 16, 4
- Galactose metabolism: 15, 19
- Histidine metabolism: 15, 15
- Amino sugar and nucleotide sugar metabolism: 15, 18
- Pentose phosphate pathway: 15, 22
- Pentose and glucuronate interconversions: 14, 24
- Starch and sucrose metabolism: 11, 17
- Pantothenate and CoA biosynthesis: 11, 7
- One carbon pool by folate: 11, 7
- Alanine, aspartate and glutamate metabolism: 11, 18
- Folate biosynthesis: 10, 8
- Terpenoid backbone biosynthesis: 9, 11
- Glycerophospholipid metabolism: 9, 10
- Pyruvate metabolism: 9, 18
- Streptomycin biosynthesis: 8, 8
- Riboflavin metabolism: 8, 5
- Nicotinate and nicotinamide metabolism: 8, 9
- Peptidoglycan biosynthesis: 7, 5
- Propanoate metabolism: 7, 12
- Lysine biosynthesis: 7, 4
- Vitamin B6 metabolism: 7, 6
- Thiamine metabolism: 7, 6
- Fructose and mannose metabolism: 7, 7
- Glyoxylate and dicarboxylate metabolism: 7, 6
- Naphthalene degradation: 7, 6
- Ubiquinone and other terpenoid-quinone biosynthesis: 7, 8
- Primary bile acid biosynthesis: 6, 3
- Phenylalanine, tyrosine and tryptophan biosynthesis: 6, 5
- Anthocyanin biosynthesis: 6, 1
- Sphingolipid metabolism: 5, 9
- Methane metabolism: 4, 5
- Atrazine degradation: 4, 3
- Geraniol degradation: 4, 2
- Steroid biosynthesis: 4, 1
- Retinol metabolism: 4, 6
- Carbon fixation in photosynthetic organisms: 4, 5
- Glutathione metabolism: 4, 4
- Phenylalanine metabolism: 3, 4
- Phosphonate and phosphinate metabolism: 3, 5
- Ascorbate and aldarate metabolism: 3, 3
- Inositol phosphate metabolism: 3, 2
- Aminobenzoate degradation: 3, 3
- Valine, leucine and isoleucine degradation: 3, 1
- Butanoate metabolism: 3, 2
- superpathway of chorismate metabolism: 3, 2
- Drug metabolism - cytochrome P450: 3, 5
- Tryptophan metabolism: 3, 2
- D-Glutamine and D-glutamate metabolism: 3, 4
- Limonene and pinene degradation: 2, 1
- beta-Alanine metabolism: 2, 2
- Taurine and hypotaurine metabolism: 2, 4
- Arachidonic acid metabolism: 2, 1
- Ether lipid metabolism: 2, 1
- Polycyclic aromatic hydrocarbon degradation: 2, 1
- Lysine degradation: 2, 1
- Chloroalkane and chloroalkene degradation: 2, 5
- Fatty Acid Degradation: 2, 5
- D-Alanine metabolism: 2, 1
- Carotenoid biosynthesis: 2, 2
- Glycerolipid metabolism: 2, 7
- Glycosphingolipid biosynthesis - ganglio series: 2, 4
- Benzoate degradation: 2, 2
- Zeatin biosynthesis: 2, 1
- Drug metabolism - other enzymes: 2, 2
- Tyrosine metabolism: 2, 9
- Biosynthesis of siderophore group nonribosomal peptides: 1, 1
- S-adenosyl-L-methionine cycle I: 1, 2
- superpathway of purines degradation in plants: 1, 1
- homospermidine biosynthesis: 1, 1
- (aminomethyl)phosphonate degradation: 1, 1
- Tropane, piperidine and pyridine alkaloid biosynthesis: 1, 1
- pyruvate fermentation to opines: 1, 1
- 2-O-alpha-mannosyl-D-glycerate degradation: 1, 1
- L-proline biosynthesis II (from arginine): 1, 2
- poly(ribitol phosphate) wall teichoic acid biosynthesis I (B. subtilis): 1, 1
- fructan biosynthesis: 1, 2
- glycerol degradation I: 1, 2
- citrate lyase activation: 1, 1
- Clavulanic acid biosynthesis: 1, 2
- Synthesis and degradation of ketone bodies: 1, 1
- Lipoic acid metabolism: 1, 1
- succinoglycan biosynthesis: 1, 2
- Selenocompound metabolism: 1, 1
- Flavone and flavonol biosynthesis: 1, 2
- rubber biosynthesis: 1, 1
- Nitrogen metabolism: 1, 1
- sophoraflavanone G biosynthesis: 1, 1
- heterolactic fermentation: 1, 2
- ATP biosynthesis: 1, 4
- Citrate cycle (TCA cycle): 1, 1
- Lipopolysaccharide biosynthesis: 1, 1
- superpathway of methylglyoxal degradation: 1, 2
- aerobic respiration I (cytochrome c): 1, 2
- dibenzothiophene desulfurization: 1, 2
- lactose degradation II: 1, 3
- Cyanoamino acid metabolism: 1, 1
- ophiobolin F biosynthesis: 1, 3
- Metabolism of xenobiotics by cytochrome P450: 1, 5
- L-methionine salvage from L-homocysteine: 1, 1
- L-lysine biosynthesis V: 1, 1
- Sesquiterpenoid and triterpenoid biosynthesis: 1, 1
- Styrene degradation: 1, 1
- C5-Branched dibasic acid metabolism: 1, 1
- sedoheptulose bisphosphate bypass: 1, 2
- pentose phosphate pathway (oxidative branch) I: 1, 1
- superpathway of pentose and pentitol degradation: 1, 1
- L-leucine degradation I: 1, 0
- L-isoleucine degradation I: 1, 0
- enterobacterial common antigen biosynthesis: 1, 0
- superpathway of ergosterol biosynthesis I: 1, 0

Biomass reaction GramPositiveBiomass auto biomass: 41.2914 ATP + 0.00793966 NAD + 0.00793966 NADP + 0.00793966 CoA + 0.00793966 FAD + 0.00793966 Pyridoxal phosphate + 0.00793966 S-Adenosyl-L-methionine + 0.261005 L-Glutamate + 0.00793966 Heme + 0.00793966 Mn2+ + 0.409331 Glycine + 0.00793966 Zn2+ + 0.267561 L-Alanine + 0.0424026 GTP + 0.323695 L-Lysine + 0.148326 L-Aspartate + 0.00793966 GSH + 0.00793966 Sulfate + 0.193398 L-Arginine + 0.0261242 CTP + 0.261005 L-Glutamine + 0.216753 L-Serine + 0.00793966 TPP + 0.00793966 Cu2+ + 0.113498 L-Methionine + 0.0282247 UTP + 0.00793966 Ca2+ + 0.0544956 L-Tryptophan + 0.176189 L-Phenylalanine + 41.257 H+ + 0.11104 L-Tyrosine + 0.056954 L-Cysteine + 0.00793966 Tetrahydrofolate + 0.00793966 Cl- + 0.34746 L-Leucine + 0.014808 dATP + 0.00793966 Putrescine + 0.0819482 L-Histidine + 0.161028 L-Proline + 0.148326 L-Asparagine + 0.00793966 Co2+ + 0.307716 L-Valine + 0.186842 L-Threonine + 0.00793966 Calomide + 0.00793966 10-Formyltetrahydrofolate + 0.00793966 K+ + 0.00793966 Riboflavin + 0.0120668 dGTP + 0.00793966 Mg + 0.00793966 Spermidine + 0.270429 L-Isoleucine + 0.00793966 5-Methyltetrahydrofolate + 0.0120668 dCTP + 0.014808 TTP + 0.00793966 Siroheme + 0.00180606 Bactoprenyl diphosphate + 0.00793966 Fe2+ + 0.00793966 fe3 + 0.00180606 tcam + 0.00793966 ACP + 0.00793966 2-Demethylmenaquinone 8 + 0.00793966 Menaquinone 8 + 0.00858713 phosphatidylethanolamine dioctadecanoyl + 0.00858713 Phosphatidylglycerol dioctadecanoyl + 0.00793966 Ubiquinone-8 + 0.00180606 Peptidoglycan polymer (n subunits) + 0.00180606 glycerol teichoic acid (n=45), linked, unsubstituted + 0.00180606 glycerol teichoic acid (n=45), linked, D-ala substituted + 0.00180606 glycerol teichoic acid (n=45), linked, glucose substituted + 0.00858713 Diisoheptadecanoylphosphatidylethanolamine + 0.00858713 Dianteisoheptadecanoylphosphatidylethanolamine + 0.00858713 Diisoheptadecanoylphosphatidylglycerol + 0.00858713 Dianteisoheptadecanoylphosphatidylglycerol + 0.00180606 Stearoyllipoteichoic acid (n=24), linked, unsubstituted + 0.00180606 Isoheptadecanoyllipoteichoic acid (n=24), linked, unsubstituted + 0.00180606 Anteisoheptadecanoyllipoteichoic acid (n=24), linked, unsubstituted + 0.00180606 Stearoyllipoteichoic acid (n=24), linked, glucose substituted + 0.00180606 Isoheptadecanoyllipoteichoic acid (n=24), linked, glucose substituted + 0.00180606 Anteisoheptadecanoyllipoteichoic acid (n=24), linked, glucose substituted + 0.00180606 Stearoyllipoteichoic acid (n=24), linked, N-acetyl-D-glucosamine + 0.00180606 Isoheptadecanoyllipoteichoic acid (n=24), linked, N-acetyl-D-glucosamine + 0.00180606 Anteisoheptadecanoyllipoteichoic acid (n=24), linked, N-acetyl-D-glucosamine + 0.00180606 Stearoyllipoteichoic acid (n=24), linked, D-alanine substituted + 0.00180606 Isoheptadecanoyllipoteichoic acid (n=24), linked, D-alanine substituted + 0.00180606 Anteisoheptadecanoyllipoteichoic acid (n=24), linked, D-alanine substituted + 0.00858713 Stearoylcardiolipin (B. subtilis) + 0.00858713 Isoheptadecanoylcardiolipin (B. subtilis) + 0.00858713 Anteisoheptadecanoylcardiolipin (B. subtilis) + Protein biosynthesis + DNA replication + RNA transcription => 45.354 H2O + 41.257 ADP + 41.2491 Phosphate + 0.184896 PPi + 0.00793966 Dimethylbenzimidazole + 0.00793966 Cobinamide + Biomass + 0.00793966 apo-ACP + 0.00722423 Peptidoglycan polymer (n-1 subunits)